Taurine and hypotaurine metabolism in Atopobium parvulum (metagenomic species pangenome msp_1191c)
Subsystem of Gut microbiome atlas model msp_1191c, a genome-scale metabolic model of Atopobium parvulum (metagenomic species pangenome msp_1191c). It holds 5 reactions.
The model file names no subsystems; reactions are grouped by the subsystem or pathway that their identifiers have in BiGG, VMH, KEGG or MetaCyc, so a group may be only a fragment of its pathway.

reaction | equation | compartment | EC | gene rule | PMID
rxn00173: Acetyl-CoA:orthophosphate acetyltransferase | Phosphate + Acetyl-CoA + H+ <=> CoA + Acetylphosphate | cytosol | 2.3.1.8 | - | -
rxn00225: ATP:acetate phosphotransferase | ADP + Acetylphosphate => ATP + Acetate + H+ | cytosol | 2.7.2.1, 2.7.2.15 | - | -
rxn01758 | H2O + NAD + 3-Sulfinoalanine => NADH + H+ + L-Cysteate | cytosol | - | - | -
rxn01231: 3-Sulfoalanine carboxy-lyase | H+ + L-Cysteate => CO2 + Taurine | cytosol | 4.1.1.15, 4.1.1.29 | - | -
rxn01784: 3-Sulfino-L-alanine carboxy-lyase | H+ + 3-Sulfinoalanine => CO2 + Hypotaurine | cytosol | 4.1.1.15, 4.1.1.29 | - | -